One subsystem of paralleltestYl (jdtibochab/sensitivityAnalysis), a genome-scale metabolic model of Yarrowia lipolytica CLIB122: 6 reactions and 5 genes.

- ATP + D-Galactose -> H+ + ADP + Alpha-D-Galactose 1-phosphate in the cytosol. galactokinase, encoded by YALI0C13090g.
- H+ + UTP + Alpha-D-Galactose 1-phosphate -> Diphosphate + UDPgalactose in the cytosol. galactose-1-phosphate uridylyltransferase, encoded by YALI0F23947g.
- UDPglucose <-> UDPgalactose in the cytosol. UDPglucose 4-epimerase, encoded by YALI0E26829g.
- UDPglucose + Alpha-D-Galactose 1-phosphate <-> UDPgalactose + D-Glucose 1-phosphate in the cytosol. UDPglucose--hexose-1-phosphate uridylyltransferase, encoded by YALI0F23947g.
- H+ + UTP + D-Glucose 1-phosphate <-> UDPglucose + Diphosphate in the cytosol. UTP-glucose-1-phosphate uridylyltransferase, encoded by YALI0A02310g.
- H2O + Sucrose -> D-Glucose + D-Fructose in the extracellular space. sucrose hydrolyzing enxyme, encoded by YALI0E26719g.

Subsystem: Galactose metabolism